Organism: Saccharomyces cerevisiae
Category: Metabolic

## Description
The biosynthesis of cardiolipin (CL) begins in the endoplasmic reticulum. Glycerone phosphate interacts with an NADPH resulting in the release of NADP and glycerol 3-phosphate. Glycerol 3-phosphate reacts with glycerol-3-phosphate O-acyltransferase resulting in the release of 1-acyl-sn-glycerol 3-phosphate (lysophosphatidic acid or LysoPA). The resulting compound reacts with an acyl-CoA via lysophosphatidate acyltransferase, resulting in the release of a phosphatidic acid (PA or 1,2-diacyl-sn-glycerol 3-phosphate). Phosphatidic acid is transported to the mitochondrial outer membrane. Once in, it gets transported into the mitochondrial inner membrane. The phosphatidic acid reacts with cytidine triphosphate through a phosphatidate cytidyltransferase resulting in the release of a CDP-diacylglycerol (CDP-DG). The resulting compound reacts with a glycerol 3-phosphate through a CDP-diacylglycerol-glycerol-3-phosphate 3-phosphatidyltransferase resulting in the release of cytidine monophosphate and phosphatidylglycerophosphate (PGP). PGP reacts with phosphatidylglycerophosphatase GEP4 resulting in the release of phosphatidylglycerol (PG). PG reacts with a CDP-DG through a cardiolipin synthase resulting in the release of CL and cytidine monophosphate. Cardiolipin remodelling begins with the removal of an acyl chain to form 1-monolysocardiolipin (1-MLCL) via the lipase Cld1p. This is followed by the enzyme Taz1p transferring an acyl chain from a phospholipid (e.g. phosphatidylcholine) to reform cardiolipin.

## Steps
1. Hydrogen Ion + Glycerone phosphate + NADPH => NADP + Glycerol 3-phosphate
2. (2E)-Hexadecenoyl-CoA + Glycerol 3-phosphate => Coenzyme A + 1-palmitoylglycerol 3-phosphate; catalysed by Glycerol-3-phosphate O-acyltransferase (GPT2, SCT1)
3. Palmityl-CoA + 1-palmitoylglycerol 3-phosphate => Coenzyme A + PA(10:0/16:1(11Z)); catalysed by oleoyl-CoA: lysophosphatidate acyltransferase (LOA1, ALE1, TGL4, SLC1, TGL5)
4. Transport: PA(10:0/16:1(11Z)) [Endoplasmic Reticulum] => PA(10:0/16:1(11Z)) [Mitochondrial Outer Membrane]; transporter: ERMES COMPLEX (MMM1, MDM12, MDM10, MDM34)
5. Transport: PA(10:0/16:1(11Z)) [Mitochondrial Outer Membrane] => PA(10:0/16:1(11Z)) [Inner Membrane]; transporter: Ups1/Mdm35p heterodimer (UPS1, MDM35)
6. PA(10:0/16:1(11Z)) + Cytidine triphosphate + Hydrogen Ion => Pyrophosphate + CDP-DG(10:0/16:1(11Z)); catalysed by Phosphatidate cytidylyltransferase (CDS1, TAM41); EC 2.7.7.41
7. CDP-DG(10:0/16:1(11Z)) + Glycerol 3-phosphate => Cytidine monophosphate + PGP(16:0/16:0) + Hydrogen Ion; catalysed by CDP-diacylglycerol--glycerol-3-phosphate 3-phosphatidyltransferase (PGS1); EC 2.7.8.5
8. Water + PGP(16:0/16:0) => PG(16:0/16:0) + Phosphate; catalysed by Phosphatidylglycerophosphatase GEP4, mitochondrial (GEP4); EC 3.1.3.27
9. PG(16:0/16:0) + CDP-DG(16:0/16:0) => Cytidine monophosphate + Hydrogen Ion + CL(10:0/16:1(11Z)/20:1(13Z)/22:1(11Z)); catalysed by Cardiolipin synthase (CMP-forming) (CRD1); EC 2.7.8.41
10. CL(10:0/16:1(11Z)/20:1(13Z)/22:1(11Z)) => CL(10:0/16:1(11Z)/20:1(13Z)/22:1(11Z)) (the change is not specified)
11. CL(10:0/16:1(11Z)/20:1(13Z)/22:1(11Z)) => 1-MLCL(0:0/16:0/16:0/16:0); catalysed by lipase Cldp1 (CENPK1137D_3078)
12. 1-MLCL(0:0/16:0/16:0/16:0) => 2-MLCL(16:0/16:0/16:0/0:0)
13. 2-MLCL(16:0/16:0/16:0/0:0) => 2-MLCL(16:0/16:0/16:0/0:0) (the change is not specified)
14. 2-MLCL(16:0/16:0/16:0/0:0) => CL(10:0/16:1(11Z)/20:1(13Z)/22:1(11Z)); catalysed by transacylase Taz1p (CENPK1137D_1833)

## Proteins
Glycerol-3-phosphate O-acyltransferase 2 (GPT2, P36148); Glycerol-3-phosphate O-acyltransferase 1 (SCT1, P32784); acyl-CoA:lyso-phospholipid acyltransferase (ALE1, Q08548); Probable 1-acyl-sn-glycerol-3-phosphate acyltransferase (SLC1, P33333); Lipase 4 (TGL4, P36165); Lysophosphatidic acid:oleoyl-CoA acyltransferase 1 (LOA1, Q06508); Lipase 5 (TGL5, Q12043); CDP-diacylglycerol--glycerol-3-phosphate 3-phosphatidyltransferase (PGS1, P25578); Phosphatidate cytidylyltransferase, mitochondrial (TAM41, P53230); Phosphatidylglycerophosphatase GEP4, mitochondrial (GEP4, P38812); Protein UPS1, mitochondrial (UPS1, Q05776); Mitochondrial distribution and morphology protein 34 (MDM34, P53083); Phosphatidate cytidylyltransferase (CDS1, P38221); Mitochondrial distribution and morphology protein 35 (MDM35, O60200); Maintenance of mitochondrial morphology protein 1 (MMM1, P41800); Mitochondrial distribution and morphology protein 10 (MDM10, P18409); Mitochondrial distribution and morphology protein 12 (MDM12, Q92328); Cardiolipin synthase (CMP-forming) (CRD1, Q07560); lipase Cldp1 (CENPK1137D_3078, N1P9W4); transacylase Taz1p (CENPK1137D_1833, N1NWI7)

## Metabolites
(2E)-Hexadecenoyl-CoA; 1-MLCL(0:0/16:0/16:0/16:0); 1-palmitoylglycerol 3-phosphate; 2-MLCL(16:0/16:0/16:0/0:0); CDP-DG(10:0/16:1(11Z)); CDP-DG(16:0/16:0); CL(10:0/16:1(11Z)/20:1(13Z)/22:1(11Z)); Coenzyme A; Cytidine monophosphate; Cytidine triphosphate; Glycerol 3-phosphate; Glycerone phosphate; Hydrogen Ion; NADP; NADPH; PA(10:0/16:1(11Z)); PG(16:0/16:0); PGP(16:0/16:0); Palmityl-CoA; Phosphate; Pyrophosphate; Water

Pathway: Cardiolipin Biosynthesis CL(10:0/16:1(11Z)/20:1(13Z)/22:1(11Z)) (SMP0004645, PW005443)